Model Exported from COBRA Toolbox (emilpaulitz/PCM): Oxidative phosphate pentose cycle
Organism: Arabidopsis thaliana
8 reactions and 13 genes.

1. alpha-D-Glucose 6-phosphate ketol-isomerase (R02739), EC 5.3.1.9, 5.1.3.15
   alpha-D-Glucose 6-phosphate <=> 2 H+, proton + beta-D-glucose 6-phosphate  (chloroplast)
   Genes: lcl_NC_052352.1_prot_XP_038885647.1_913

2. D-xylulose-5-phosphate:thiamin diphosphate glycolaldehydetransferase; (R06861), EC 2.2.1.1
   ThPP, Thiamine pyrophosphate + 2 H+, proton + Xylulose 5-phosphate <=> Glyceraldehyde 3-phosphate + alpha,beta-Dihydroxyethyl-TPP  (chloroplast)
   Genes: LOC120067275 or LOC120080888 or lcl_NC_052349.1_prot_XP_038891486.1_251 or lcl_NC_052360.1_prot_XP_038874737.1_2598

3. sedoheptulose-7-phosphate:D-glyceraldehyde-3-phosphate glyceronetransferase (R08575), EC 2.2.1.2
   2 H+, proton + Glyceraldehyde 3-phosphate + Sedoheptulose 7-phosphate <=> D-Fructose 6-phosphate + Erythrose 4-phosphate  (chloroplast)
   Genes: LOC120069334 or lcl_NC_052349.1_prot_XP_038877000.1_3653

4. alpha-D-Glucose 6-phosphate ketol-isomerase (R02740), EC 5.3.1.9
   alpha-D-Glucose 6-phosphate <=> D-Fructose 6-phosphate  (chloroplast)
   Genes: LOC120075958 or lcl_NC_052352.1_prot_XP_038885647.1_913

5. D-sedoheptulose-7-phosphate:thiamin diphosphate glycolaldehydetransferase (R06863), EC 2.2.1.1
   ThPP, Thiamine pyrophosphate + 2 H+, proton + Sedoheptulose 7-phosphate <=> D-Ribose 5-phosphate + alpha,beta-Dihydroxyethyl-TPP  (chloroplast)
   Genes: LOC120067275 or LOC120080888 or lcl_NC_052349.1_prot_XP_038891486.1_251 or lcl_NC_052360.1_prot_XP_038874737.1_2598

6. D-ribose-5-phosphate aldose-ketose-isomerase (R01056), EC 5.3.1.6
   D-Ribose 5-phosphate <=> Ribulose 5-phosphate  (chloroplast)
   Genes: LOC120080528

7. D-Ribulose-5-phosphate 3-epimerase (R01529), EC 5.1.3.1
   Ribulose 5-phosphate <=> Xylulose 5-phosphate  (chloroplast)
   Genes: LOC120083898 or lcl_NC_052356.1_prot_XP_038895735.1_1141

8. beta-D-glucose-6-phosphate:NADP+ 1-oxoreductase (R02736), EC 1.1.1.49
   NADP+ + beta-D-glucose 6-phosphate => NADPH + H+, proton + Glucono-delta-lactone-6-phosphate  (chloroplast)
   Genes: LOC120080451 or lcl_NC_052351.1_prot_XP_038883485.1_2828